MetaCyc:trans-zeatin biosynthesis in an organism or community that the file does not name
Subsystem of Model Exported from COBRA Toolbox (emilpaulitz/PCM), a genome-scale metabolic model of an organism or community that the file does not name. It holds 4 reactions and 1 gene.

1. dimethylallyl-diphosphate:ATP dimethylallyltransferase (R08051), EC 2.5.1.112
   Adenosine 5-triphosphate + 4 H+, proton + Dimethylallyl_diphosphate → Diphosphate, Pyrophosphate + N6-Prenyladenosine 5'-triphosphate  (chloroplast)
   Genes: ATBur_0_1G33020

2. dimethylallyl-diphosphate:ADP dimethylallyltransferase (R08052), EC 2.5.1.112
   Adenosine 5-diphosphate + 3 H+, proton + Dimethylallyl_diphosphate → Diphosphate, Pyrophosphate + N6-Prenyladenosine 5'-diphosphate  (chloroplast)
   Genes: ATBur_0_1G33020

3. trans-Zeatin riboside diphosphate dephosphorylation (R08064)
   H2O, water + trans-Zeatin riboside diphosphate → Orthophosphate + 2 H+, proton + trans-Zeatin riboside monophosphate  (chloroplast)

4. trans-Zeatin riboside diphosphate dephosphorylation (reversible) (R08064_REV)
   Orthophosphate + 2 H+, proton + trans-Zeatin riboside monophosphate → H2O, water + trans-Zeatin riboside diphosphate  (chloroplast)